One subsystem of BR_LR (itsamit/BovineGut), a genome-scale metabolic model of an organism or community that the file does not name: 14 reactions and 11 genes.
The model file names no subsystems; reactions are grouped by the subsystem or pathway that their identifiers have in BiGG, VMH, KEGG or MetaCyc, so a group may be only a fragment of its pathway.

reaction | equation | compartment | EC | gene rule | PMID
UDP N acetylmuramoyl L alanyl D glutamate L lysine gamma ligase ADP forming | L-Lysine + UDP-N-acetylmuramoyl-L-alanyl-D-glutamate + ATP <-> UDP-N-acetylmuramoyl-L-alanyl-D-glutamyl-L-lysine + ADP + Phosphate + H+ | c0br | 6.3.2.7 | fig|6666666.1104739.peg.976 | -
Undecaprenyl-diphosphate phosphohydrolase | H2O + Bactoprenyl diphosphate -> Phosphate + 2 H+ + Undecaprenylphosphate | c0br | 3.6.1.27 | fig|6666666.1104739.peg.400 | -
UDPMurAcoyl L Ala D gamma Glu L Lys D Ala D Ala undecaprenyl phosphate phospho N acetylmuramoyl pentapeptide transferase | Undecaprenylphosphate + UDPMurAc(oyl-L-Ala-D-gamma-Glu-L-Lys-D-Ala-D-Ala) <-> MurAc(oyl-L-Ala-D-gamma-Glu-L-Lys-D-Ala-D-Ala)-diphospho- undecaprenol + UMP | c0br | 2.7.8.13 | fig|6666666.1104739.peg.577 | -
UDP N acetylmuramoyl L alanyl gamma D glutamyl meso 2 6 diaminopimeloyl D alanyl D alanine undecaprenyl phosphate phospho N acetylmuramoyl pentapeptide transferase | UDP-N-acetylmuramoyl-L-alanyl-D-glutamyl-6-carboxy-L-lysyl-D-alanyl- D-alanine + Undecaprenylphosphate <-> UMP + Undecaprenyl-diphospho-N-acetylmuramoyl-L-alanyl-D-glutamyl-meso-2-6-diaminopimeloyl-D-alanyl-D-alanine | c0br | 2.7.8.13 | fig|6666666.1104739.peg.577 | -
UDP N acetyl D glucosamine undecaprenyl diphospho N acetylmuramoyl L alanyl gamma D glutamyl meso 2 6 diaminopimeloyl D alanyl D alanine 4 beta N acetylglucosaminlytransferase | UDP-N-acetylglucosamine + Undecaprenyl-diphospho-N-acetylmuramoyl-L-alanyl-D-glutamyl-meso-2-6-diaminopimeloyl-D-alanyl-D-alanine <-> UDP + Undecaprenyl-diphospho-N-acetylmuramoyl--N-acetylglucosamine-L-ala-D-glu-meso-2-6-diaminopimeloyl-D-ala-D-ala | c0br | 2.4.1.227 | fig|6666666.1104739.peg.574 | -
UDP N acetyl D glucosamine N acetyl alpha D muramyloyl L Ala gamma D Glu L Lys D Ala D Ala diphosphoundecaprenol 4 beta N acetylglucosaminlytransferase | UDP-N-acetylglucosamine + MurAc(oyl-L-Ala-D-gamma-Glu-L-Lys-D-Ala-D-Ala)-diphospho- undecaprenol <-> UDP + Undecaprenyl-diphospho-N-acetylmuramoyl-(N-acetylglucosamine)-L-alanyl-gamma-D-glutamyl-L-lysyl-D-alanyl-D-alanine | c0br | 2.4.1.227 | fig|6666666.1104739.peg.574 | -
Undecaprenyl diphospho N acetylmuramoyl N acetylglucosamine L alanyl gamma D glutamyl L lysyl D alanyl D alanine ammonia ligase ADP forming | Undecaprenyl-diphospho-N-acetylmuramoyl-(N-acetylglucosamine)-L-alanyl-gamma-D-glutamyl-L-lysyl-D-alanyl-D-alanine + ATP + NH3 -> Undecaprenyl-diphospho-N-acetylmuramoyl-(N-acetylglucosamine)-L-alanyl-D-isoglutaminyl-L-lysyl-D-alanyl-D-alanine + ADP + Phosphate + H+ | c0br | 6.3.5.- | fig|6666666.1104739.peg.606 or fig|6666666.1104739.peg.1521 | -
UDP N acetylmuramoyl L alanyl D glutamate L lysine gamma ligase ADP forming | L-Lysine + UDP-N-acetylmuramoyl-L-alanyl-D-glutamate + ATP <-> UDP-N-acetylmuramoyl-L-alanyl-D-glutamyl-L-lysine + ADP + Phosphate + H+ | c0lr | 6.3.2.7 | fig|6666666.1104740.peg.2200 | -
Undecaprenyl-diphosphate phosphohydrolase | H2O + Bactoprenyl diphosphate -> Phosphate + 2 H+ + Undecaprenylphosphate | c0lr | 3.6.1.27 | fig|6666666.1104740.peg.1622 | -
UDPMurAcoyl L Ala D gamma Glu L Lys D Ala D Ala undecaprenyl phosphate phospho N acetylmuramoyl pentapeptide transferase | Undecaprenylphosphate + UDPMurAc(oyl-L-Ala-D-gamma-Glu-L-Lys-D-Ala-D-Ala) <-> MurAc(oyl-L-Ala-D-gamma-Glu-L-Lys-D-Ala-D-Ala)-diphospho- undecaprenol + UMP | c0lr | 2.7.8.13 | fig|6666666.1104740.peg.304 | -
UDP N acetylmuramoyl L alanyl gamma D glutamyl meso 2 6 diaminopimeloyl D alanyl D alanine undecaprenyl phosphate phospho N acetylmuramoyl pentapeptide transferase | UDP-N-acetylmuramoyl-L-alanyl-D-glutamyl-6-carboxy-L-lysyl-D-alanyl- D-alanine + Undecaprenylphosphate <-> UMP + Undecaprenyl-diphospho-N-acetylmuramoyl-L-alanyl-D-glutamyl-meso-2-6-diaminopimeloyl-D-alanyl-D-alanine | c0lr | 2.7.8.13 | fig|6666666.1104740.peg.304 | -
UDP N acetyl D glucosamine undecaprenyl diphospho N acetylmuramoyl L alanyl gamma D glutamyl meso 2 6 diaminopimeloyl D alanyl D alanine 4 beta N acetylglucosaminlytransferase | UDP-N-acetylglucosamine + Undecaprenyl-diphospho-N-acetylmuramoyl-L-alanyl-D-glutamyl-meso-2-6-diaminopimeloyl-D-alanyl-D-alanine <-> UDP + Undecaprenyl-diphospho-N-acetylmuramoyl--N-acetylglucosamine-L-ala-D-glu-meso-2-6-diaminopimeloyl-D-ala-D-ala | c0lr | 2.4.1.227 | fig|6666666.1104740.peg.306 | -
UDP N acetyl D glucosamine N acetyl alpha D muramyloyl L Ala gamma D Glu L Lys D Ala D Ala diphosphoundecaprenol 4 beta N acetylglucosaminlytransferase | UDP-N-acetylglucosamine + MurAc(oyl-L-Ala-D-gamma-Glu-L-Lys-D-Ala-D-Ala)-diphospho- undecaprenol <-> UDP + Undecaprenyl-diphospho-N-acetylmuramoyl-(N-acetylglucosamine)-L-alanyl-gamma-D-glutamyl-L-lysyl-D-alanyl-D-alanine | c0lr | 2.4.1.227 | fig|6666666.1104740.peg.306 | -
Undecaprenyl diphospho N acetylmuramoyl N acetylglucosamine L alanyl gamma D glutamyl L lysyl D alanyl D alanine ammonia ligase ADP forming | Undecaprenyl-diphospho-N-acetylmuramoyl-(N-acetylglucosamine)-L-alanyl-gamma-D-glutamyl-L-lysyl-D-alanyl-D-alanine + ATP + NH3 -> Undecaprenyl-diphospho-N-acetylmuramoyl-(N-acetylglucosamine)-L-alanyl-D-isoglutaminyl-L-lysyl-D-alanyl-D-alanine + ADP + Phosphate + H+ | c0lr | 6.3.5.- | fig|6666666.1104740.peg.2209 | -

Subsystem: Peptidoglycan biosynthesis